1522.0 (lanl/friendlyNets): Fatty acid biosynthesis
Organism: [Clostridium] innocuum
23 reactions and 8 genes.
The model file names no subsystems; reactions are grouped by the subsystem or pathway that their identifiers have in BiGG, VMH, KEGG or MetaCyc, so a group may be only a fragment of its pathway.

reaction | equation | compartment | EC | gene rule | PMID
(3R)-3-Hydroxybutanoyl-[acyl-carrier-protein] hydro-lyase | (R)-3-Hydroxyoctanoyl-[acyl-carrier protein] ⇌ (2E)-Octenoyl-[acp] + H2O | cytosol | 2.3.1.85, 2.3.1.86, 4.2.1.58 | QQR25556.1 | -
(3R)-3-Hydroxybutanoyl-[acyl-carrier-protein] hydro-lyase | (R)-3-Hydroxybutanoyl-[acyl-carrier protein] ⇌ But-2-enoyl-[acyl-carrier protein] + H2O | cytosol | 4.2.1.58 | QQR25556.1 | -
(3R)-3-Hydroxypalmitoyl-[acyl-carrier-protein] hydro-lyase | HMA ⇌ (2E)-Tetradecenoyl-[acp] + H2O | cytosol | 2.3.1.85, 2.3.1.86, 4.2.1.59 | QQR25556.1 | -
(3R)-3-Hydroxypalmitoyl-[acyl-carrier-protein]:NADP+ oxidoreductase | R-3-hydroxypalmitoyl-acyl-carrierprotein- + NADP ⇌ 3-oxohexadecanoyl-acp + NADPH | cytosol | 1.1.1.100, 2.3.1.85, 2.3.1.86 | QQR25554.1 | -
(3R)-3-Hydroxydodecanoyl-[acyl-carrier-protein]:NADP+ oxidoreductase | D-3-Hydroxydodecanoyl-[acp] + NADP ⇌ NADPH + 3-oxododecanoyl-acp | cytosol | 1.1.1.100, 2.3.1.85, 2.3.1.86 | QQR25554.1 | -
(3R)-3-Hydroxydecanoyl-[acyl-carrier-protein]:NADP+ oxidoreductase | (R)-3-Hydroxydecanoyl-[acyl-carrier protein] + NADP ⇌ 3-oxodecanoyl-acp + NADPH + H+ | cytosol | 1.1.1.100, 2.3.1.85, 2.3.1.86 | QQR25554.1 | -
(3R)-3-Hydroxyhexanoyl-[acyl-carrier-protein]:NADP+ oxidoreductase | D-3-Hydroxyhexanoyl-[acp] + NADP ⇌ NADPH + 3-Oxohexanoyl-[acp] | cytosol | 1.1.1.100, 2.3.1.85, 2.3.1.86 | QQR25554.1 | -
(3R)-3-Hydroxybutanoyl-[acyl-carrier-protein] hydro-lyase | D-3-Hydroxyhexanoyl-[acp] ⇌ (2E)-Hexenoyl-[acp] + H2O | cytosol | 2.3.1.85, 2.3.1.86, 4.2.1.58 | QQR25556.1 | -
(3R)-3-Hydroxybutanoyl-[acyl-carrier protein]:NADP+ oxidoreductase | NADP + (R)-3-Hydroxybutanoyl-[acyl-carrier protein] ⇌ NADPH + Acetoacetyl-ACP | cytosol | 1.1.1.100, 2.3.1.85, 2.3.1.86 | QQR25554.1 | -
(3R)-3-Hydroxytetradecanoyl-[acyl-carrier-protein]:NADP+ oxidoreductase | NADP + HMA ⇌ NADPH + 3-oxotetradecanoyl-acp | cytosol | 1.1.1.100, 2.3.1.85, 2.3.1.86 | QQR25554.1 | -
(3R)-3-Hydroxybutanoyl-[acyl-carrier-protein] hydro-lyase | D-3-Hydroxydodecanoyl-[acp] ⇌ (2E)-Dodecenoyl-[acp] + H2O | cytosol | 2.3.1.85, 2.3.1.86, 4.2.1.58 | QQR25556.1 | -
Acetyl-CoA:carbon-dioxide ligase (ADP-forming) | ATP + Acetyl-CoA + H2CO3 → ADP + Phosphate + H+ + Malonyl-CoA | cytosol | 6.4.1.2 | QQR25549.1 or QQR25548.1 | -
Malonyl-CoA:[acyl-carrier-protein] S-malonyltransferase | H+ + Malonyl-CoA + ACP ⇌ CoA + Malonyl-acyl-carrierprotein- | cytosol | 2.3.1.39, 2.3.1.85, 2.3.1.86 | QQR25553.1 or QQR25545.1 | -
butyryl-[acyl-carrier protein]:malonyl-[acyl-carrier-protein] C-acyltransferase (decarboxylating) | Butyryl-ACP + Malonyl-acyl-carrierprotein- → 3-Oxohexanoyl-[acp] + CO2 + ACP | cytosol | 2.3.1.179, 2.3.1.180, 2.3.1.41 | QQR25555.1 | -
acetyl-CoA:[acyl-carrier-protein] S-acetyltransferase | Acetyl-CoA + ACP ⇌ CoA + Acetyl-ACP | cytosol | 2.3.1.179, 2.3.1.180, 2.3.1.38 | QQR25545.1 | -
Acyl-[acyl-carrier-protein]:malonyl-[acyl-carrier-protein] C-acyltransferase (decarboxylating) | Acetyl-ACP + Malonyl-acyl-carrierprotein- → CO2 + Acetoacetyl-ACP + ACP | cytosol | 2.3.1.179, 2.3.1.180, 2.3.1.41 | QQR25555.1 | -
hexanoyl-[acyl-carrier protein]:malonyl-[acyl-carrier-protein] C-acyltransferase (decarboxylating) | Hexanoyl-ACP + H+ + Malonyl-acyl-carrierprotein- → 3-oxooctanoyl-acp + CO2 + ACP | cytosol | 2.3.1.179, 2.3.1.180, 2.3.1.41 | QQR25555.1 | -
(3R)-3-Hydroxyoctanoyl-[acyl-carrier-protein]:NADP+ oxidoreductase | NADP + (R)-3-Hydroxyoctanoyl-[acyl-carrier protein] ⇌ NADPH + H+ + 3-oxooctanoyl-acp | cytosol | 1.1.1.100, 2.3.1.85, 2.3.1.86 | QQR25554.1 | -
FabH | Acetyl-CoA + Malonyl-acyl-carrierprotein- → Acetoacetyl-ACP + CoA + CO2 | cytosol | 2.3.1.180 | QQR25550.1 | -
Decanoyl-[acyl-carrier protein]:malonyl-[acyl-carrier-protein] C-acyltransferase (decarboxylating) | Decanoyl-ACP + Malonyl-acyl-carrierprotein- → 3-oxododecanoyl-acp + CO2 + ACP | cytosol | 2.3.1.179, 2.3.1.180, 2.3.1.41 | QQR25555.1 | -
dodecanoyl-[acyl-carrier-protein]:malonyl-[acyl-carrier-protein] C-acyltransferase (decarboxylating) | Dodecanoyl-ACP + Malonyl-acyl-carrierprotein- → 3-oxotetradecanoyl-acp + CO2 + ACP | cytosol | 2.3.1.179, 2.3.1.180, 2.3.1.41 | QQR25555.1 | -
Tetradecanoyl-[acyl-carrier protein]:malonyl-[acyl-carrier-protein] C-acyltransferase (decarboxylating) | Myristoyl-ACP + Malonyl-acyl-carrierprotein- → CO2 + 3-oxohexadecanoyl-acp + ACP | cytosol | 2.3.1.179, 2.3.1.180, 2.3.1.41 | QQR25555.1 | -
Octanoyl-[acyl-carrier protein]:malonyl-[acyl-carrier-protein] C-acyltransferase (decarboxylating) | Octanoyl-ACP + Malonyl-acyl-carrierprotein- → CO2 + 3-oxodecanoyl-acp + ACP | cytosol | 2.3.1.179, 2.3.1.180, 2.3.1.41 | QQR25555.1 | -

Genes: QQR25556.1, QQR25555.1, QQR25550.1, QQR25554.1, QQR25553.1, QQR25545.1, QQR25549.1, QQR25548.1